One subsystem of Achromobacter xylosoxidans GCA_003503255.1 (cristalzucsd/Achromobacter_xylosoxidans), a genome-scale metabolic model of Achromobacter xylosoxidans: 8 reactions and 2 genes.
The model file names no subsystems; reactions are grouped by the subsystem or pathway that their identifiers have in BiGG, VMH, KEGG or MetaCyc, so a group may be only a fragment of its pathway.

1. NADH hydratase
   H2O + NADH => (R)-NADHX  (cytoplasm)
   Genes: G_RPJ91235__46__1

2. NADHX epimerase
   Adenosine 5'-(3-{5-[(2S)-5-carbamoyl-2-hydroxy-3,4-dihydropyridin-1-yl]-5-deoxy-?-D-ribofuranosyl} dihydrogen diphosphate) <=> (R)-NADHX  (cytoplasm)
   Genes: G_RPJ89990__46__1

3. NADPH hydratase
   H2O + NADPH => (R)-NADPHX  (cytoplasm)
   Genes: G_RPJ91235__46__1

4. NADPHX epimerase
   (R)-NADPHX <=> (S)-NADPHX  (cytoplasm)
   Genes: G_RPJ89990__46__1

5. NADPHX dehydratase
   ADP + (S)-NADPHX => H+ + Phosphate + NADPH + AMP  (cytoplasm)
   Genes: G_RPJ89990__46__1

6. NADPH hydratase
   H2O + NADPH => (S)-NADPHX  (cytoplasm)
   Genes: G_RPJ91235__46__1

7. NADH hydratase
   H2O + NADH => Adenosine 5'-(3-{5-[(2S)-5-carbamoyl-2-hydroxy-3,4-dihydropyridin-1-yl]-5-deoxy-?-D-ribofuranosyl} dihydrogen diphosphate)  (cytoplasm)
   Genes: G_RPJ91235__46__1

8. NADHX dehydratase
   ADP + Adenosine 5'-(3-{5-[(2S)-5-carbamoyl-2-hydroxy-3,4-dihydropyridin-1-yl]-5-deoxy-?-D-ribofuranosyl} dihydrogen diphosphate) => H+ + Phosphate + NADH + AMP  (cytoplasm)
   Genes: G_RPJ89990__46__1

Genes: G_RPJ91235__46__1, G_RPJ89990__46__1

Subsystem: Metabolite Repair